Pathway: Thiamine metabolism - Streptococcus pneumoniae 70585 (serotype 5)
KEGG pathway snm00730
Organism: Streptococcus pneumoniae 70585 (serotype 5) (Prokaryotes > Bacteria > Bacilli > Streptococcus)
The steps and any description are KEGG's general ones. This genome's genes are matched to them by orthology.
Class: Metabolism > Metabolism of cofactors and vitamins

## Thiamine salvage pathway, HMP/HET => TMP (module M00899, complete in this genome)
1. 5-(2-Hydroxyethyl)-4-methylthiazole => 4-Methyl-5-(2-phosphooxyethyl)thiazole. ATP + 5-(2-Hydroxyethyl)-4-methylthiazole <=> ADP + 4-Methyl-5-(2-phosphooxyethyl)thiazole (R04448, EC 2.7.1.50). Catalysed by hydroxyethylthiazole kinase: thiM (SP70585_0764), SP70585_0771.
2. New starting compound: 4-Amino-5-hydroxymethyl-2-methylpyrimidine => 4-Amino-2-methyl-5-(phosphooxymethyl)pyrimidine. ATP + 4-Amino-5-hydroxymethyl-2-methylpyrimidine <=> ADP + 4-Amino-2-methyl-5-(phosphooxymethyl)pyrimidine (R03471, EC 2.7.1.49). Catalysed by hydroxymethylpyrimidine/phosphomethylpyrimidine kinase: thiD (SP70585_0773).
3. 4-Amino-2-methyl-5-(phosphooxymethyl)pyrimidine => 4-Amino-5-hydroxymethyl-2-methylpyrimidine diphosphate. ATP + 4-Amino-2-methyl-5-(phosphooxymethyl)pyrimidine <=> ADP + 4-Amino-5-hydroxymethyl-2-methylpyrimidine diphosphate (R04509, EC 2.7.4.7). Catalysed by hydroxymethylpyrimidine/phosphomethylpyrimidine kinase: thiD.
4. 4-Amino-5-hydroxymethyl-2-methylpyrimidine diphosphate + 4-Methyl-5-(2-phosphooxyethyl)thiazole => Thiamin monophosphate. 4-Amino-5-hydroxymethyl-2-methylpyrimidine diphosphate + 4-Methyl-5-(2-phosphooxyethyl)thiazole <=> Diphosphate + Thiamin monophosphate (R03223, EC 2.5.1.3). Catalysed by thiamine-phosphate pyrophosphorylase: thiE1 (SP70585_0765), thiE2 (SP70585_0772).

## Further reactions
Adenylyl-[sulfur-carrier protein] => Thiocarboxy-[sulfur-carrier protein]. [Enzyme]-S-sulfanylcysteine + Adenylyl-[sulfur-carrier protein] + Reduced acceptor <=> AMP + Thiocarboxy-[sulfur-carrier protein] + [Enzyme]-cysteine + Acceptor (R07461, EC 2.8.1.4). Catalysed by tRNA uracil 4-sulfurtransferase: thiI (SP70585_0919).
4-Amino-5-hydroxymethyl-2-methylpyrimidine diphosphate + 2-(2-Carboxy-4-methylthiazol-5-yl)ethyl phosphate => Thiamin monophosphate. 4-Amino-5-hydroxymethyl-2-methylpyrimidine diphosphate + 2-(2-Carboxy-4-methylthiazol-5-yl)ethyl phosphate <=> Thiamin monophosphate + Diphosphate + CO2 (R10712, EC 2.5.1.3). Catalysed by thiamine-phosphate pyrophosphorylase: thiE1, thiE2.
Thiamin monophosphate => Thiamine. Thiamin monophosphate + H2O <=> Thiamine + Orthophosphate (R02135, EC 3.1.3.100). Catalysed by ribosome biogenesis GTPase / thiamine phosphate phosphatase: rsgA (SP70585_2055).
Thiamine => Thiamin diphosphate. ATP + Thiamine <=> AMP + Thiamin diphosphate (R00619, EC 2.7.6.2). Catalysed by thiamine pyrophosphokinase: SP70585_2053.
Thiamin diphosphate => Thiamin monophosphate. Thiamin diphosphate + H2O <=> Thiamin monophosphate + Orthophosphate (R00615, EC 3.6.1.-). Catalysed by ribosome biogenesis GTPase / thiamine phosphate phosphatase: rsgA.
Thiamin diphosphate => Thiamin triphosphate. Thiamin diphosphate + ADP <=> Thiamin triphosphate + AMP (R11319, EC 2.7.4.3). Catalysed by adenylate kinase: SP70585_0286.
Thiamine => 4-Amino-5-hydroxymethyl-2-methylpyrimidine + 5-(2-Hydroxyethyl)-4-methylthiazole. Thiamine + H2O <=> 4-Amino-5-hydroxymethyl-2-methylpyrimidine + 5-(2-Hydroxyethyl)-4-methylthiazole + H+ (R02133, EC 3.5.99.2). Catalysed by thiaminase (transcriptional activator TenA): SP70585_0763, SP70585_0769.
4-Amino-5-aminomethyl-2-methylpyrimidine => 4-Amino-5-hydroxymethyl-2-methylpyrimidine. 4-Amino-5-aminomethyl-2-methylpyrimidine + H2O <=> 4-Amino-5-hydroxymethyl-2-methylpyrimidine + Ammonia (R09993, EC 3.5.99.2). Catalysed by thiaminase (transcriptional activator TenA): SP70585_0763, SP70585_0769.
[Enzyme]-cysteine + L-Cysteine => [Enzyme]-S-sulfanylcysteine. [Enzyme]-cysteine + L-Cysteine <=> [Enzyme]-S-sulfanylcysteine + L-Alanine (R07460, EC 2.8.1.7). Catalysed by cysteine desulfurase: SP70585_0918, SP70585_1167.

## Modules complete in this genome
Thiamine salvage pathway, HMP/HET => TMP (M00899)
